Fatty acid biosynthesis in Verminephrobacter eiseniae (strain EF01-2)
Subsystem of Path2Models BMID000000141883, a genome-scale metabolic model of Verminephrobacter eiseniae (strain EF01-2). It holds 45 reactions and 37 genes.
The model assigns no subsystems; reactions are grouped by the KEGG pathway of their KEGG reaction, so a group may be only a fragment of its pathway. Arrows are two-way because the pipeline did not curate directions.

1. R07765, EC 1.3.1.93
   H(+) + NADH(2-) + (2E)-Octadecenoyl-[acp] <-> Octadecanoyl-[acyl-carrier protein] + NAD(+)  (intracellular)
   Genes: fabI
   KEGG R07765

2. Acyl-[acyl-carrier-protein],hydrogen-donor:oxygen oxidoreductase, EC 1.14.19.2
   Oleoyl-[acyl-carrier protein] + 2 H2O + an oxidized electron acceptor <-> Octadecanoyl-[acyl-carrier protein] + AH2 + dioxygen  (intracellular)
   Genes: VEIS_RS08065 or VEIS_RS18230
   KEGG R03370

3. Hexadecanoyl-[acyl-carrier protein]:malonyl-CoA C-acyltransferase(decarboxylating, oxoacyl- and enoyl-reducing), EC 1.3.1.9, 2.3.1.86
   H(+) + NADH(2-) + trans-Hexadec-2-enoyl-[acp] <-> NAD(+) + palmitoyl-[acyl-carrier protein]  (intracellular)
   Genes: fabI
   KEGG R04969

4. R07762, EC 2.3.1.179, 2.3.1.199, 2.3.1.41
   CO(2) + 3-Oxostearoyl-[acp] + holo-[acyl-carrier protein] <-> carboxyacetyl-[acyl-carrier protein] + palmitoyl-[acyl-carrier protein]  (intracellular)
   Genes: fabF or fabB
   KEGG R07762

5. Hexadecanoyl-[acyl-carrier protein:malonyl-CoA C-acyltransferase(decarboxylating, oxoacyl- and enoyl-reducing and thioester-hydrolysing), EC 1.3.1.10, 2.3.1.85
   H(+) + trans-Hexadec-2-enoyl-[acp] + NADPH <-> NADP(+) + palmitoyl-[acyl-carrier protein]  (intracellular)
   Genes: fabI
   KEGG R04970

6. R07763, EC 1.1.1.100
   H(+) + 3-Oxostearoyl-[acp] + NADPH <-> 3-Hydroxyoctadecanoyl-[acp] + NADP(+)  (intracellular)
   Genes: VEIS_RS03130 or fabG or VEIS_RS04900 or VEIS_RS07555 or VEIS_RS14610 or fabG or VEIS_RS18640 or VEIS_RS19920
   KEGG R07763

7. R07764, EC 4.2.1.134
   H2O + (2E)-Octadecenoyl-[acp] <-> 3-Hydroxyoctadecanoyl-[acp]  (intracellular)
   Genes: fabZ
   KEGG R07764

8. (3R)-3-Hydroxypalmitoyl-[acyl-carrier-protein]:NADP+ oxidoreductase, EC 1.1.1.100, 2.3.1.85, 2.3.1.86
   H(+) + 3-oxopalmitoyl-[acyl-carrier protein] + NADPH <-> (3R)-3-Hydroxypalmitoyl-[acyl-carrier protein] + NADP(+)  (intracellular)
   Genes: VEIS_RS03130 or fabG or VEIS_RS04900 or VEIS_RS07555 or VEIS_RS14610 or fabG or VEIS_RS18640 or VEIS_RS19920
   KEGG R04543

9. (3R)-3-Hydroxypalmitoyl-[acyl-carrier-protein] hydro-lyase, EC 2.3.1.85, 2.3.1.86, 4.2.1.59, 4.2.1.61
   H2O + trans-Hexadec-2-enoyl-[acp] <-> (3R)-3-Hydroxypalmitoyl-[acyl-carrier protein]  (intracellular)
   Genes: fabZ or fabA
   KEGG R04544

10. (3R)-3-Hydroxytetradecanoyl-[acyl-carrier-protein]:NADP+ oxidoreductase, EC 1.1.1.100, 2.3.1.85, 2.3.1.86
   H(+) + 3-Oxotetradecanoyl-[acp] + NADPH <-> (3R)-3-Hydroxytetradecanoyl-[acyl-carrier protein] + NADP(+)  (intracellular)
   Genes: VEIS_RS03130 or fabG or VEIS_RS04900 or VEIS_RS07555 or VEIS_RS14610 or fabG or VEIS_RS18640 or VEIS_RS19920
   KEGG R04566

11. (3R)-3-Hydroxypalmitoyl-[acyl-carrier-protein] hydro-lyase, EC 2.3.1.85, 2.3.1.86, 4.2.1.59, 4.2.1.61
   H2O + trans-Tetradec-2-enoyl-[acp] <-> (3R)-3-Hydroxytetradecanoyl-[acyl-carrier protein]  (intracellular)
   Genes: fabZ or fabA
   KEGG R04568

12. (3R)-3-Hydroxydodecanoyl-[acyl-carrier-protein]:NADP+ oxidoreductase, EC 1.1.1.100, 2.3.1.85, 2.3.1.86
   H(+) + 3-Oxododecanoyl-[acp] + NADPH <-> (R)-3-Hydroxydodecanoyl-[acp] + NADP(+)  (intracellular)
   Genes: VEIS_RS03130 or fabG or VEIS_RS04900 or VEIS_RS07555 or VEIS_RS14610 or fabG or VEIS_RS18640 or VEIS_RS19920
   KEGG R04964

13. (3R)-3-Hydroxybutanoyl-[acyl-carrier-protein] hydro-lyase, EC 2.3.1.85, 2.3.1.86, 4.2.1.58, 4.2.1.59, 4.2.1.60, 4.2.1.61
   H2O + trans-Dodec-2-enoyl-[acp] <-> (R)-3-Hydroxydodecanoyl-[acp]  (intracellular)
   Genes: fabZ or fabA
   KEGG R04965

14. (3R)-3-Hydroxydecanoyl-[acyl-carrier-protein]:NADP+ oxidoreductase, EC 1.1.1.100, 2.3.1.85, 2.3.1.86
   H(+) + 3-Oxodecanoyl-[acp] + NADPH <-> (3R)-3-Hydroxydecanoyl-[acyl-carrier protein] + NADP(+)  (intracellular)
   Genes: VEIS_RS03130 or fabG or VEIS_RS04900 or VEIS_RS07555 or VEIS_RS14610 or fabG or VEIS_RS18640 or VEIS_RS19920
   KEGG R04534

15. (3R)-3-Hydroxybutanoyl-[acyl-carrier-protein] hydro-lyase, EC 2.3.1.85, 2.3.1.86, 4.2.1.58, 4.2.1.59, 4.2.1.60, 4.2.1.61
   H2O + trans-Dec-2-enoyl-[acp] <-> (3R)-3-Hydroxydecanoyl-[acyl-carrier protein]  (intracellular)
   Genes: fabZ or fabA
   KEGG R04535

16. (3R)-3-Hydroxyoctanoyl-[acyl-carrier-protein]:NADP+ oxidoreductase, EC 1.1.1.100, 2.3.1.85, 2.3.1.86
   H(+) + 3-Oxooctanoyl-[acp] + NADPH <-> (3R)-3-Hydroxyoctanoyl-[acyl-carrier protein] + NADP(+)  (intracellular)
   Genes: VEIS_RS03130 or fabG or VEIS_RS04900 or VEIS_RS07555 or VEIS_RS14610 or fabG or VEIS_RS18640 or VEIS_RS19920
   KEGG R04536

17. (3R)-3-Hydroxybutanoyl-[acyl-carrier-protein] hydro-lyase, EC 2.3.1.85, 2.3.1.86, 4.2.1.58, 4.2.1.59, 4.2.1.61
   H2O + trans-Oct-2-enoyl-[acp] <-> (3R)-3-Hydroxyoctanoyl-[acyl-carrier protein]  (intracellular)
   Genes: fabZ or fabA
   KEGG R04537

18. (3R)-3-Hydroxyhexanoyl-[acyl-carrier-protein]:NADP+ oxidoreductase, EC 1.1.1.100, 2.3.1.85, 2.3.1.86
   H(+) + 3-Oxohexanoyl-[acp] + NADPH <-> (R)-3-Hydroxyhexanoyl-[acp] + NADP(+)  (intracellular)
   Genes: VEIS_RS03130 or fabG or VEIS_RS04900 or VEIS_RS07555 or VEIS_RS14610 or fabG or VEIS_RS18640 or VEIS_RS19920
   KEGG R04953

19. (3R)-3-Hydroxybutanoyl-[acyl-carrier-protein] hydro-lyase, EC 2.3.1.85, 2.3.1.86, 4.2.1.58, 4.2.1.59
   H2O + trans-Hex-2-enoyl-[acp] <-> (R)-3-Hydroxyhexanoyl-[acp]  (intracellular)
   Genes: fabZ or fabA
   KEGG R04954

20. (3R)-3-Hydroxybutanoyl-[acyl-carrier protein]:NADP+ oxidoreductase, EC 1.1.1.100, 2.3.1.85, 2.3.1.86
   H(+) + acetoacetyl-[acyl-carrier protein] + NADPH <-> NADP(+) + (3R)-3-Hydroxybutanoyl-[acyl-carrier protein]  (intracellular)
   Genes: VEIS_RS03130 or fabG or VEIS_RS04900 or VEIS_RS07555 or VEIS_RS14610 or fabG or VEIS_RS18640 or VEIS_RS19920
   KEGG R04533

21. (3R)-3-Hydroxybutanoyl-[acyl-carrier-protein] hydro-lyase, EC 4.2.1.58, 4.2.1.59
   H2O + But-2-enoyl-[acyl-carrier protein] <-> (3R)-3-Hydroxybutanoyl-[acyl-carrier protein]  (intracellular)
   Genes: fabZ or fabA
   KEGG R04428

22. Tetradecanoyl-[acyl-carrier protein]:malonyl-CoA C-acyltransferase(decarboxylating, oxoacyl- and enoyl-reducing and thioester-hydrolysing), EC 1.3.1.10, 2.3.1.85
   H(+) + trans-Tetradec-2-enoyl-[acp] + NADPH <-> NADP(+) + myristoyl-[acyl-carrier protein]  (intracellular)
   Genes: fabI
   KEGG R04967

23. Tetradecanoyl-[acyl-carrier protein]:malonyl-[acyl-carrier-protein] C-acyltransferase (decarboxylating), EC 2.3.1.179, 2.3.1.180, 2.3.1.41, 2.3.1.85, 2.3.1.86
   CO(2) + 3-oxopalmitoyl-[acyl-carrier protein] + holo-[acyl-carrier protein] <-> carboxyacetyl-[acyl-carrier protein] + myristoyl-[acyl-carrier protein]  (intracellular)
   Genes: fabF or fabB
   KEGG R04968

24. Acyl-[acyl-carrier-protein]:malonyl-[acyl-carrier-protein] C-acyltransferase (decarboxylating), EC 2.3.1.179, 2.3.1.180, 2.3.1.41, 2.3.1.85, 2.3.1.86
   acetyl-[acyl-carrier protein] + carboxyacetyl-[acyl-carrier protein] <-> acetoacetyl-[acyl-carrier protein] + CO(2) + holo-[acyl-carrier protein]  (intracellular)
   Genes: VEIS_RS15810 or fabB or fabF
   KEGG R04355

25. acetyl-CoA:[acyl-carrier-protein] S-acetyltransferase, EC 2.3.1.179, 2.3.1.180, 2.3.1.38, 2.3.1.41, 2.3.1.85, 2.3.1.86
   CoA + acetyl-[acyl-carrier protein] <-> acetyl-CoA(4-) + holo-[acyl-carrier protein]  (intracellular)
   Genes: VEIS_RS15810 or MetaCyc_GHY5_644_MONOMER or MetaCyc_GHY5_880_MONOMER or MetaCyc_GHY5_1818_MONOMER or MetaCyc_GHY5_2968_MONOMER or MetaCyc_GHY5_3480_MONOMER or MetaCyc_GHY5_4727_MONOMER
   KEGG R01624

26. dodecanoyl-[acyl-carrier-protein]:malonyl-[acyl-carrier-protein] C-acyltransferase (decarboxylating), EC 2.3.1.179, 2.3.1.180, 2.3.1.41, 2.3.1.85, 2.3.1.86
   CO(2) + 3-Oxotetradecanoyl-[acp] + holo-[acyl-carrier protein] <-> carboxyacetyl-[acyl-carrier protein] + a dodecanoyl-[acp]  (intracellular)
   Genes: fabF or fabB
   KEGG R04726

27. Dodecanoyl-[acyl-carrier protein]:malonyl-CoA C-acyltransferase(decarboxylating, oxoacyl- and enoyl-reducing), EC 1.3.1.9, 2.3.1.86
   H(+) + NADH(2-) + trans-Dodec-2-enoyl-[acp] <-> a dodecanoyl-[acp] + NAD(+)  (intracellular)
   Genes: fabI
   KEGG R04724

28. Dodecanoyl-[acyl-carrier protein]: malonyl-CoA C-acyltransferase(decarboxylating, oxoacyl- and enoyl-reducing and thioester-hydrolysing), EC 1.3.1.10, 2.3.1.85
   H(+) + trans-Dodec-2-enoyl-[acp] + NADPH <-> NADP(+) + a dodecanoyl-[acp]  (intracellular)
   Genes: fabI
   KEGG R04725

29. Dodecanoyl-[acyl-carrier-protein] hydrolase, EC 3.1.2.14, 3.1.2.21
   H2O + a dodecanoyl-[acp] <-> H(+) + laurate + holo-[acyl-carrier protein]  (intracellular)
   KEGG R04014

30. Decanoyl-[acyl-carrier protein]:malonyl-[acyl-carrier-protein] C-acyltransferase (decarboxylating), EC 2.3.1.179, 2.3.1.180, 2.3.1.41, 2.3.1.85, 2.3.1.86
   CO(2) + 3-Oxododecanoyl-[acp] + holo-[acyl-carrier protein] <-> decanoyl-[acyl-carrier protein] + carboxyacetyl-[acyl-carrier protein]  (intracellular)
   Genes: fabF or fabB
   KEGG R04963

31. Decanoyl-[acyl-carrier protein]:malonyl-CoA C-acyltransferase(decarboxylating, oxoacyl- and enoyl-reducing), EC 1.3.1.9, 2.3.1.86
   H(+) + NADH(2-) + trans-Dec-2-enoyl-[acp] <-> decanoyl-[acyl-carrier protein] + NAD(+)  (intracellular)
   Genes: fabI
   KEGG R04961

32. Decanoyl-[acyl-carrier protein]:malonyl-CoA C-acyltransferase(decarboxylating, oxoacyl- and enoyl-reducing and thioester-hydrolysing), EC 1.3.1.10, 2.3.1.85
   H(+) + trans-Dec-2-enoyl-[acp] + NADPH <-> decanoyl-[acyl-carrier protein] + NADP(+)  (intracellular)
   Genes: fabI
   KEGG R04962

33. Octanoyl-[acyl-carrier protein]:malonyl-CoA C-acyltransferase(decarboxylating, oxoacyl- and enoyl-reducing and thioester-hydrolysing), EC 1.3.1.10, 2.3.1.85
   H(+) + trans-Oct-2-enoyl-[acp] + NADPH <-> NADP(+) + octanoyl-[acyl-carrier protein]  (intracellular)
   Genes: fabI
   KEGG R04959

34. Hexanoyl-[acyl-carrier protein]:oxoacyl- and enoyl-reducing and thioester-hydrolysing), EC 1.3.1.10, 2.3.1.85
   H(+) + trans-Hex-2-enoyl-[acp] + NADPH <-> Hexanoyl-[acp] + NADP(+)  (intracellular)
   Genes: fabI
   KEGG R04956

35. hexanoyl-[acyl-carrier protein]:malonyl-[acyl-carrier-protein] C-acyltransferase (decarboxylating), EC 2.3.1.179, 2.3.1.180, 2.3.1.41, 2.3.1.85, 2.3.1.86
   CO(2) + 3-Oxooctanoyl-[acp] + holo-[acyl-carrier protein] <-> carboxyacetyl-[acyl-carrier protein] + Hexanoyl-[acp]  (intracellular)
   Genes: fabF or fabB
   KEGG R04957

36. Hexanoyl-[acyl-carrier protein]:malonyl-CoA C-acyltransferase(decarboxylating, oxoacyl- and enoyl-reducing), EC 1.3.1.9, 2.3.1.86
   H(+) + NADH(2-) + trans-Hex-2-enoyl-[acp] <-> Hexanoyl-[acp] + NAD(+)  (intracellular)
   Genes: fabI
   KEGG R04955

37. Tetradecanoyl-[acyl-carrier protein]:malonyl-CoA C-acyltransferase(decarboxylating, oxoacyl- and enoyl-reducing), EC 1.3.1.9, 2.3.1.86
   H(+) + NADH(2-) + trans-Tetradec-2-enoyl-[acp] <-> myristoyl-[acyl-carrier protein] + NAD(+)  (intracellular)
   Genes: fabI
   KEGG R04966

38. Octanoyl-[acyl-carrier protein]:malonyl-CoA C-acyltransferase(decarboxylating, oxoacyl- and enoyl-reducing), EC 1.3.1.9, 2.3.1.86
   H(+) + NADH(2-) + trans-Oct-2-enoyl-[acp] <-> NAD(+) + octanoyl-[acyl-carrier protein]  (intracellular)
   Genes: fabI
   KEGG R04958

39. Butyryl-[acyl-carrier protein]:malonyl-CoA C-acyltransferase(decarboxylating, oxoacyl- and enoyl-reducing), EC 1.3.1.9, 2.3.1.86
   H(+) + NADH(2-) + But-2-enoyl-[acyl-carrier protein] <-> Butyryl-[acp] + NAD(+)  (intracellular)
   Genes: fabI
   KEGG R04429

40. butyryl-[acyl-carrier protein]:malonyl-[acyl-carrier-protein] C-acyltransferase (decarboxylating), EC 2.3.1.179, 2.3.1.180, 2.3.1.41, 2.3.1.85, 2.3.1.86
   CO(2) + 3-Oxohexanoyl-[acp] + holo-[acyl-carrier protein] <-> carboxyacetyl-[acyl-carrier protein] + Butyryl-[acp]  (intracellular)
   Genes: fabF or fabB
   KEGG R04952

41. Butyryl-[acyl-carrier protein]:malonyl-CoA C-acyltransferase(decarboxylating, oxoacyl- and enoyl-reducing and thioester-hydrolysing), EC 1.3.1.10
   H(+) + But-2-enoyl-[acyl-carrier protein] + NADPH <-> Butyryl-[acp] + NADP(+)  (intracellular)
   Genes: fabI
   KEGG R04430

42. Octanoyl-[acyl-carrier protein]:malonyl-[acyl-carrier-protein] C-acyltransferase (decarboxylating), EC 2.3.1.179, 2.3.1.180, 2.3.1.41, 2.3.1.85, 2.3.1.86
   CO(2) + 3-Oxodecanoyl-[acp] + holo-[acyl-carrier protein] <-> carboxyacetyl-[acyl-carrier protein] + octanoyl-[acyl-carrier protein]  (intracellular)
   Genes: fabF or fabB
   KEGG R04960

43. Malonyl-CoA:[acyl-carrier-protein] S-malonyltransferase, EC 2.3.1.0, 2.3.1.39, 2.3.1.85, 2.3.1.86
   CoA + carboxyacetyl-[acyl-carrier protein] <-> malonyl-CoA(5-) + holo-[acyl-carrier protein]  (intracellular)
   Genes: VEIS_RS12415 or VEIS_RS14075 or fabD
   KEGG R01626

44. Acetyl-CoA:carbon-dioxide ligase (ADP-forming), EC 6.4.1.2
   H(+) + malonyl-CoA(5-) + ADP + phosphate <-> acetyl-CoA(4-) + ATP + bicarbonate  (intracellular)
   Genes: accB or accC or VEIS_RS22165 or accD or VEIS_RS23955
   KEGG R00742

45. Palmitate:CoA ligase (AMP-forming), EC 6.2.1.12, 6.2.1.3
   diphosphate(3-) + AMP + palmitoyl-CoA <-> palmitate + CoA + ATP  (intracellular)
   Genes: VEIS_RS08210 or VEIS_RS12435 or VEIS_RS13275 or VEIS_RS16675 or VEIS_RS18570 or VEIS_RS18735 or VEIS_RS19840 or MetaCyc_GHY5_4435_MONOMER
   KEGG R01280

Genes: fabI, fabZ, fabF, fabB, VEIS_RS03130, fabG, VEIS_RS04900, VEIS_RS07555, VEIS_RS14610, VEIS_RS18640, VEIS_RS19920, VEIS_RS15810, MetaCyc_GHY5_644_MONOMER, MetaCyc_GHY5_880_MONOMER, MetaCyc_GHY5_1818_MONOMER, MetaCyc_GHY5_2968_MONOMER, MetaCyc_GHY5_3480_MONOMER, MetaCyc_GHY5_4727_MONOMER, fabA, VEIS_RS12415, VEIS_RS14075, fabD, VEIS_RS08210, VEIS_RS12435, VEIS_RS13275, VEIS_RS16675, VEIS_RS18570, VEIS_RS18735, VEIS_RS19840, MetaCyc_GHY5_4435_MONOMER, accB, accC, VEIS_RS22165, accD, VEIS_RS23955, VEIS_RS08065, VEIS_RS18230